Vitamin B6 metabolism in Mycobacterium tuberculosis RGTB327
Subsystem of Path2Models BMID000000141566, a genome-scale metabolic model of Mycobacterium tuberculosis RGTB327. It holds 3 reactions and 4 genes.
The model assigns no subsystems; reactions are grouped by the KEGG pathway of their KEGG reaction, so a group may be only a fragment of its pathway. Arrows are two-way because the pipeline did not curate directions.

1. O-Phospho-4-hydroxy-L-threonine phospho-lyase (adding water) (MNXR239_i), EC 4.2.3.1
   H2O + 4-(phosphonooxy)-L-threonine <=> 4-hydroxy-L-threonine + phosphate  (intracellular)
   Genes: MRGA327_08115

2. O-Phospho-4-hydroxy-L-threonine:2-oxoglutarate aminotransferase (MNXR32039_i), EC 2.6.1.52
   2-oxoglutarate + 4-(phosphonooxy)-L-threonine <=> (R)-3-hydroxy-2-oxo-4-(phosphonatoooxy)butanoate + L-glutamate  (intracellular)
   Genes: MRGA327_05540

3. Pyridoxal 5-phosphate synthase (MNXR60414_i), EC 4.3.3.6
   H(+) + pyridoxal 5'-phosphate + 3 H2O + L-glutamate + phosphate <=> D-ribulose 5-phosphate(2-) + L-glutamine zwitterion + D-glyceraldehyde 3-phosphate  (intracellular)
   Genes: MRGA327_16035 or MRGA327_16045